1307442.5 (emmamglass/PATHGENN): Phenylalanine, tyrosine and tryptophan biosynthesis
Organism: Fusobacterium hwasookii ChDC F174
16 reactions and 16 genes.
The model file names no subsystems; reactions are grouped by the subsystem or pathway that their identifiers have in BiGG, VMH, KEGG or MetaCyc, so a group may be only a fragment of its pathway.
The model names genes by KEGG entries, such as fhw:RN87_03980. These are probably homologs, not this organism's own genes.

reaction | equation | compartment | EC | gene rule | PMID
rxn38069_c: Dahpsyn-Rxn.N | H2O + Phosphoenolpyruvate + D-Erythrose4-phosphate => Phosphate + DAHP | cytosol | 2.5.1.54, 4.1.2.15 | fhw:RN87_03980 | -
rxn02212_c: 2-Dehydro-3-Deoxy-D-Arabino-Heptonate 7-Phosphate Phosphate-Lyase (Cyclyzing) | DAHP => Phosphate + 5-Dehydroquinate | cytosol | 4.2.3.4 | - | -
rxn30580_c: 3-DEHYDROQUINATE-DEHYDRATASE-RXN | 5-Dehydroquinate <=> 3-Dehydroshikimate + H2O | cytosol | 4.2.1.10 | fhw:RN87_01895 | -
rxn27110_c: Shikimate 5-Dehydrogenase | Shikimate + NADP <=> NADPH + H+ + 3-Dehydroshikimate | cytosol | 1.1.1.25, 1.1.1.282 | fnu:FN0044 or ptp:RCA23_c30470 or fhw:RN87_01900 | -
rxn33281_c: (1S,2R)-1-C-(Indol-3-Yl)Glycerol 3-Phosphate D-Glyceraldehyde-3-Phosphate-Lyase | Indoleglycerol phosphate <=> indol + Glyceraldehyde3-phosphate | cytosol | 4.1.2.8, 4.2.1.20 | fhw:RN87_10065 | -
rxn30979_c: L-Serine hydro-lyase (adding indoleglycerol-phosphate) | L-Serine + indol => L-Tryptophan + H2O | cytosol | 4.2.1.122, 4.2.1.20 | fhw:RN87_10065 | -
rxn19253_c: L-Arogenate hydro-lyase (decarboxylating) | Pretyrosine + H+ => L-Phenylalanine + H2O + CO2 | cytosol | 4.2.1.51, 4.2.1.91 | ipo:Ilyop_1568 or ncb:C0V82_24565 | -
rxn38710_c: ATP:shikimate 3-phosphotransferase | ATP + Shikimate <=> ADP + H+ + 3-phosphoshikimate | cytosol | 2.7.1.71 | fhw:RN87_07350 | -
rxn33166_c: 3-Phosphoshikimate 1-Carboxyvinyltransferase | 3-phosphoshikimate + Phosphoenolpyruvate => Phosphate + 5-O--1-Carboxyvinyl-3-phosphoshikimate | cytosol | 2.5.1.19 | fhw:RN87_06725 | -
rxn32460_c: Chorismate Synthase | 5-O--1-Carboxyvinyl-3-phosphoshikimate => Phosphate + Chorismate | cytosol | 4.2.3.5 | fhw:RN87_06720 | -
rxn38043_c: ANS | Chorismate + L-Glutamine => Anthranilate + Pyruvate + L-Glutamate + H+ | cytosol | 4.1.3.27 | sen:SACE_5354 or bba:Bd0234 | -
rxn38274_c: ANPRT | Anthranilate + PRPP => N-5-phosphoribosyl-anthranilate + PPi + H+ | cytosol | 2.4.2.18 | daa:AKL17_1428 | -
rxn32242_c: Chorismate Pyruvate-Lyase (Amino-Accepting; Anthranilate-Forming) | NH3 + Chorismate => H2O + Pyruvate + H+ + Anthranilate | cytosol | 4.1.3.27 | sen:SACE_5354 or bba:Bd0234 | -
rxn33299_c: Chorismate Mutase | Chorismate => Prephenate | cytosol | 5.4.99.5 | fhw:RN87_04270 | -
rxn33346_c: Prephenate Dehydratase | Prephenate + H+ => Phenylpyruvate + H2O + CO2 | cytosol | 4.2.1.51, 4.2.1.91 | ipo:Ilyop_1568 or ncb:C0V82_24565 | -
rxn37694_c: L-arogenate:2-oxoglutarate aminotransferase | Oxaloacetate + Pretyrosine <=> L-Aspartate + Prephenate | cytosol | 2.6.1.57, 2.6.1.78 | fhw:RN87_09730 | -